A KEGG organism pathway
Organism: Listeria seeligeri (Prokaryotes > Bacteria > Bacilli > Listeria)
Projected from a reference pathway through KEGG orthologs, so not all of it need apply to this organism.

## Reaction sequence 1
(1) Pyruvate => (S)-2-Acetolactate. (S)-2-Acetolactate + CO2 <=> 2 Pyruvate (R00226, EC 2.2.1.6). Catalysed by acetolactate synthase I/II/III large subunit: ilvB (lse_1966), alsS (lse_1988); acetolactate synthase I/III small subunit: ilvN (lse_1967).
(2) (S)-2-Acetolactate <=> 3-Hydroxy-3-methyl-2-oxobutanoic acid (R05071, EC 1.1.1.86). Catalysed by ketol-acid reductoisomerase: ilvC (lse_1968).
(3) 3-Hydroxy-3-methyl-2-oxobutanoic acid => (R)-2,3-Dihydroxy-3-methylbutanoate. (R)-2,3-Dihydroxy-3-methylbutanoate + NADP+ <=> 3-Hydroxy-3-methyl-2-oxobutanoic acid + NADPH + H+ (R04440, EC 1.1.1.86). Catalysed by ketol-acid reductoisomerase: ilvC.
* Alternative to steps 2-3: (S)-2-Acetolactate => (R)-2,3-Dihydroxy-3-methylbutanoate. (R)-2,3-Dihydroxy-3-methylbutanoate + NADP+ <=> (S)-2-Acetolactate + NADPH + H+ (R04439, EC 1.1.1.86). Catalysed by ketol-acid reductoisomerase: ilvC.
(4) (R)-2,3-Dihydroxy-3-methylbutanoate => 3-Methyl-2-oxobutanoic acid. (R)-2,3-Dihydroxy-3-methylbutanoate <=> 3-Methyl-2-oxobutanoic acid + H2O (R04441, EC 4.2.1.9). Catalysed by dihydroxy-acid dehydratase: lse_1965.
(5) 3-Methyl-2-oxobutanoic acid <=> L-Valine. L-Valine + 2-Oxoglutarate <=> 3-Methyl-2-oxobutanoic acid + L-Glutamate (R01214, EC 2.6.1.42). Catalysed by branched-chain amino acid aminotransferase: ilvE (lse_0881).
(6) New starting compound: 2-Oxobutanoate => (S)-2-Aceto-2-hydroxybutanoate. Pyruvate + 2-Oxobutanoate <=> (S)-2-Aceto-2-hydroxybutanoate + CO2 (R08648, EC 2.2.1.6). Catalysed by acetolactate synthase I/II/III large subunit: ilvB, alsS; acetolactate synthase I/III small subunit: ilvN.
(7) (S)-2-Aceto-2-hydroxybutanoate <=> (R)-3-Hydroxy-3-methyl-2-oxopentanoate (R05069, EC 1.1.1.86). Catalysed by ketol-acid reductoisomerase: ilvC.
(8) (R)-3-Hydroxy-3-methyl-2-oxopentanoate => (R)-2,3-Dihydroxy-3-methylpentanoate. (R)-2,3-Dihydroxy-3-methylpentanoate + NADP+ <=> (R)-3-Hydroxy-3-methyl-2-oxopentanoate + NADPH + H+ (R05068, EC 1.1.1.86). Catalysed by ketol-acid reductoisomerase: ilvC.
(9) (R)-2,3-Dihydroxy-3-methylpentanoate => (S)-3-Methyl-2-oxopentanoic acid. (R)-2,3-Dihydroxy-3-methylpentanoate <=> (S)-3-Methyl-2-oxopentanoic acid + H2O (R05070, EC 4.2.1.9). Catalysed by dihydroxy-acid dehydratase: lse_1965.
(10) (S)-3-Methyl-2-oxopentanoic acid <=> L-Isoleucine. L-Isoleucine + 2-Oxoglutarate <=> (S)-3-Methyl-2-oxopentanoic acid + L-Glutamate (R02199, EC 2.6.1.42). Catalysed by branched-chain amino acid aminotransferase: ilvE.

## Reaction sequence 2
(1) Oxaloacetate + Acetyl-CoA => Citrate. Citrate + CoA <=> Acetyl-CoA + H2O + Oxaloacetate (R00351, EC 2.3.3.1, 2.3.3.5). Catalysed by citrate synthase: citZ (lse_1482).
(2) Citrate => Isocitrate. Citrate <=> cis-Aconitate + H2O (R01325, EC 4.2.1.3). Catalysed by aconitate hydratase: acnA (lse_1562). Then: Isocitrate <=> cis-Aconitate + H2O (R01900, EC 4.2.1.3). Catalysed by aconitate hydratase: acnA. Alternatively: Citrate <=> Isocitrate (R01324, EC 4.2.1.3). Catalysed by aconitate hydratase: acnA.
(3) Isocitrate => 2-Oxoglutarate. Isocitrate + NADP+ <=> Oxalosuccinate + NADPH + H+ (R01899, EC 1.1.1.42). Catalysed by isocitrate dehydrogenase: citC (lse_1481). Then: Oxalosuccinate <=> 2-Oxoglutarate + CO2 (R00268, EC 1.1.1.42). Catalysed by isocitrate dehydrogenase: citC. Alternatively: Isocitrate + NADP+ <=> 2-Oxoglutarate + CO2 + NADPH + H+ (R00267, EC 1.1.1.42). Catalysed by isocitrate dehydrogenase: citC.

## Reaction sequence 3
(1) L-Glutamate => N-Acetyl-L-glutamate. Acetyl-CoA + L-Glutamate <=> CoA + N-Acetyl-L-glutamate (R00259, EC 2.3.1.1). Catalysed by glutamate N-acetyltransferase / amino-acid N-acetyltransferase: argJ (lse_1506).
(2) N-Acetyl-L-glutamate => N-Acetyl-L-glutamate 5-phosphate. ATP + N-Acetyl-L-glutamate <=> ADP + N-Acetyl-L-glutamate 5-phosphate (R02649, EC 2.7.2.8). Catalysed by acetylglutamate kinase: argB (lse_1505).
(3) N-Acetyl-L-glutamate 5-phosphate => N-Acetyl-L-glutamate 5-semialdehyde. N-Acetyl-L-glutamate 5-semialdehyde + Orthophosphate + NADP+ <=> N-Acetyl-L-glutamate 5-phosphate + NADPH + H+ (R03443, EC 1.2.1.38). Catalysed by N-acetyl-gamma-glutamyl-phosphate reductase: argC (lse_1507).
(4) N-Acetyl-L-glutamate 5-semialdehyde => N-Acetylornithine. N-Acetylornithine + 2-Oxoglutarate <=> N-Acetyl-L-glutamate 5-semialdehyde + L-Glutamate (R02283, EC 2.6.1.11). Catalysed by acetylornithine/N-succinyldiaminopimelate aminotransferase: argD (lse_1504).
(5) N-Acetylornithine => L-Ornithine. N-Acetylornithine + L-Glutamate <=> L-Ornithine + N-Acetyl-L-glutamate (R02282, EC 2.3.1.35). Catalysed by glutamate N-acetyltransferase / amino-acid N-acetyltransferase: argJ.

## Reaction sequence 4
(1) 3-Methyl-2-oxobutanoic acid + Acetyl-CoA => alpha-Isopropylmalate. alpha-Isopropylmalate + CoA <=> Acetyl-CoA + 3-Methyl-2-oxobutanoic acid + H2O (R01213, EC 2.3.3.13). Catalysed by 2-isopropylmalate synthase: leuA (lse_1969).
(2) alpha-Isopropylmalate => (2R,3S)-3-Isopropylmalate. alpha-Isopropylmalate <=> 2-Isopropylmaleate + H2O (R03968, EC 4.2.1.33). Catalysed by 3-isopropylmalate/(R)-2-methylmalate dehydratase large subunit: leuC (lse_1971); 3-isopropylmalate/(R)-2-methylmalate dehydratase small subunit: leuD (lse_1972). Then: (2R,3S)-3-Isopropylmalate <=> 2-Isopropylmaleate + H2O (R04001, EC 4.2.1.33). Catalysed by 3-isopropylmalate/(R)-2-methylmalate dehydratase large subunit: leuC; 3-isopropylmalate/(R)-2-methylmalate dehydratase small subunit: leuD.
(3) (2R,3S)-3-Isopropylmalate => 4-Methyl-2-oxopentanoate. (2R,3S)-3-Isopropylmalate + NAD+ <=> (2S)-2-Isopropyl-3-oxosuccinate + NADH + H+ (R04426, EC 1.1.1.85). Catalysed by 3-isopropylmalate dehydrogenase: leuB (lse_1970). Then: 4-Methyl-2-oxopentanoate + CO2 <=> (2S)-2-Isopropyl-3-oxosuccinate (R01652). Non-enzymatic.

## Reaction sequence 5
(1) Pyruvate + Thiamin diphosphate => 2-(alpha-Hydroxyethyl)thiamine diphosphate. Pyruvate + Thiamin diphosphate <=> 2-(alpha-Hydroxyethyl)thiamine diphosphate + CO2 (R00014, EC 1.2.4.1, 2.2.1.6). Catalysed by pyruvate dehydrogenase E1 component subunit alpha: pdhA (lse_0946); pyruvate dehydrogenase E1 component subunit beta: pdhB (lse_0947); acetolactate synthase I/II/III large subunit: ilvB, alsS; acetolactate synthase I/III small subunit: ilvN.
(2) 2-(alpha-Hydroxyethyl)thiamine diphosphate + Enzyme N6-(lipoyl)lysine <=> [Dihydrolipoyllysine-residue acetyltransferase] S-acetyldihydrolipoyllysine + Thiamin diphosphate (R03270, EC 1.2.4.1). Catalysed by pyruvate dehydrogenase E1 component subunit alpha: pdhA; pyruvate dehydrogenase E1 component subunit beta: pdhB.
(3) [Dihydrolipoyllysine-residue acetyltransferase] S-acetyldihydrolipoyllysine => Acetyl-CoA + Enzyme N6-(dihydrolipoyl)lysine. Acetyl-CoA + Enzyme N6-(dihydrolipoyl)lysine <=> CoA + [Dihydrolipoyllysine-residue acetyltransferase] S-acetyldihydrolipoyllysine (R02569, EC 2.3.1.12). Catalysed by pyruvate dehydrogenase E2 component (dihydrolipoyllysine-residue acetyltransferase): pdhC (lse_0948).
* Alternative to steps 1-3: Pyruvate => Acetyl-CoA. Pyruvate + CoA + NAD+ <=> Acetyl-CoA + CO2 + NADH + H+ (R00209, EC 1.2.1.104). Catalysed by pyruvate dehydrogenase E1 component subunit alpha: pdhA; pyruvate dehydrogenase E1 component subunit beta: pdhB; dihydrolipoyl dehydrogenase: pdhD (lse_0949), lse_1287; pyruvate dehydrogenase E2 component (dihydrolipoyllysine-residue acetyltransferase): pdhC. Alternatively: 2 Reduced ferredoxin + Acetyl-CoA + CO2 + 2 H+ <=> 2 Oxidized ferredoxin + Pyruvate + CoA (R01196, EC 1.2.7.1). Catalysed by pyruvate-ferredoxin/flavodoxin oxidoreductase: lse_0729. Alternatively: Pyruvate + CoA + Oxidized flavodoxin <=> Acetyl-CoA + CO2 + Reduced flavodoxin (R10866, EC 1.2.8.1). Catalysed by pyruvate-ferredoxin/flavodoxin oxidoreductase: lse_0729.
(4) Enzyme N6-(dihydrolipoyl)lysine => Enzyme N6-(lipoyl)lysine. Enzyme N6-(dihydrolipoyl)lysine + NAD+ <=> Enzyme N6-(lipoyl)lysine + NADH + H+ (R07618, EC 1.8.1.4). Catalysed by dihydrolipoyl dehydrogenase: pdhD, lse_1287.

## Reaction sequence 6 (genes listed for only part of it)
(1) Pyruvate => (R)-2-Methylmalate. Reaction R07399. No gene is listed for this step.
(2) (R)-2-Methylmalate => 2-Methylmaleate. (R)-2-Methylmalate <=> 2-Methylmaleate + H2O (R03896, EC 4.2.1.35). Catalysed by 3-isopropylmalate/(R)-2-methylmalate dehydratase large subunit: leuC; 3-isopropylmalate/(R)-2-methylmalate dehydratase small subunit: leuD.
(3) 2-Methylmaleate => D-erythro-3-Methylmalate. 2-Methylmaleate + H2O <=> D-erythro-3-Methylmalate (R03898, EC 4.2.1.35). Catalysed by 3-isopropylmalate/(R)-2-methylmalate dehydratase large subunit: leuC; 3-isopropylmalate/(R)-2-methylmalate dehydratase small subunit: leuD.
(4) D-erythro-3-Methylmalate => 2-Oxobutanoate. 2-Oxobutanoate + CO2 + NADH + H+ <=> D-erythro-3-Methylmalate + NAD+ (R00994, EC 1.1.1.85). Catalysed by 3-isopropylmalate dehydrogenase: leuB.

## Further reactions
* L-Aspartate => 4-Phospho-L-aspartate. ATP + L-Aspartate <=> ADP + 4-Phospho-L-aspartate (R00480, EC 2.7.2.4). Catalysed by aspartate kinase: lse_1117, lse_1355, lse_2280.
* 4-Phospho-L-aspartate => L-Aspartate 4-semialdehyde. L-Aspartate 4-semialdehyde + Orthophosphate + NADP+ <=> 4-Phospho-L-aspartate + NADPH + H+ (R02291, EC 1.2.1.11). Catalysed by aspartate-semialdehyde dehydrogenase: asd (lse_1356).
* Links 2-Oxoglutarate + L-Phenylalanine and L-Glutamate + Phenylpyruvate. L-Phenylalanine + 2-Oxoglutarate <=> Phenylpyruvate + L-Glutamate (R00694, EC 2.6.1.1). Catalysed by aspartate aminotransferase: aspB1 (lse_1883).
* Links 2-Oxoglutarate + L-Tyrosine and L-Glutamate + 3-(4-Hydroxyphenyl)pyruvate. L-Tyrosine + 2-Oxoglutarate <=> 3-(4-Hydroxyphenyl)pyruvate + L-Glutamate (R00734, EC 2.6.1.1). Catalysed by aspartate aminotransferase: aspB1.
* 2-Oxoglutarate => Succinyl-CoA. 2-Oxoglutarate + CoA + NAD+ <=> Succinyl-CoA + CO2 + NADH + H+ (R08549, EC 1.2.1.105). Catalysed by dihydrolipoyl dehydrogenase: pdhD, lse_1287.
* 2-Oxoadipate => Glutaryl-CoA. 2-Oxoadipate + CoA + NAD+ <=> Glutaryl-CoA + CO2 + NADH + H+ (R01933, EC 1.2.1.-). Catalysed by dihydrolipoyl dehydrogenase: pdhD, lse_1287.
* (S)-2-Acetolactate => (R)-Acetoin. (S)-2-Acetolactate <=> (R)-Acetoin + CO2 (R02948, EC 4.1.1.5). Catalysed by acetolactate decarboxylase: budA (lse_1974).
* 3-Methyl-2-oxobutanoic acid => 2-Methylpropanoyl-CoA. 3-Methyl-2-oxobutanoic acid + CoA + NAD+ <=> 2-Methylpropanoyl-CoA + CO2 + NADH + H+ (R01210, EC 1.2.1.25). Catalysed by 2-oxoisovalerate dehydrogenase E1 component subunit alpha: lse_1288; 2-oxoisovalerate dehydrogenase E1 component subunit beta: lse_1289; dihydrolipoyl dehydrogenase: pdhD, lse_1287; 2-oxoisovalerate dehydrogenase E2 component (dihydrolipoyl transacylase): lse_1290.
* 2-Oxobutanoate <=> (S)-2-Aminobutanoate. (S)-2-Aminobutanoate + 2-Oxoglutarate <=> 2-Oxobutanoate + L-Glutamate (R10991, EC 2.6.1.42). Catalysed by branched-chain amino acid aminotransferase: ilvE.
* (S)-3-Methyl-2-oxopentanoic acid => (S)-2-Methylbutanoyl-CoA. (S)-3-Methyl-2-oxopentanoic acid + CoA + NAD+ <=> (S)-2-Methylbutanoyl-CoA + CO2 + NADH + H+ (R03171, EC 1.2.1.25). Catalysed by 2-oxoisovalerate dehydrogenase E1 component subunit alpha: lse_1288; 2-oxoisovalerate dehydrogenase E1 component subunit beta: lse_1289; dihydrolipoyl dehydrogenase: pdhD, lse_1287; 2-oxoisovalerate dehydrogenase E2 component (dihydrolipoyl transacylase): lse_1290.
* Oxaloacetate <=> L-Aspartate. L-Aspartate + 2-Oxoglutarate <=> Oxaloacetate + L-Glutamate (R00355, EC 2.6.1.1). Catalysed by aspartate aminotransferase: aspB1.
* alpha-Isopropylmalate => (2R,3S)-3-Isopropylmalate. (2R,3S)-3-Isopropylmalate <=> alpha-Isopropylmalate (R10170, EC 4.2.1.33). Catalysed by 3-isopropylmalate/(R)-2-methylmalate dehydratase large subunit: leuC; 3-isopropylmalate/(R)-2-methylmalate dehydratase small subunit: leuD.
* (2R,3S)-3-Isopropylmalate => 4-Methyl-2-oxopentanoate. (2R,3S)-3-Isopropylmalate + NAD+ <=> 4-Methyl-2-oxopentanoate + CO2 + NADH + H+ (R10052, EC 1.1.1.85). Catalysed by 3-isopropylmalate dehydrogenase: leuB.
* 4-Methyl-2-oxopentanoate <=> L-Leucine. L-Leucine + 2-Oxoglutarate <=> 4-Methyl-2-oxopentanoate + L-Glutamate (R01090, EC 2.6.1.42). Catalysed by branched-chain amino acid aminotransferase: ilvE.
* 4-Methyl-2-oxopentanoate => 3-Methylbutanoyl-CoA. 4-Methyl-2-oxopentanoate + CoA + NAD+ <=> 3-Methylbutanoyl-CoA + CO2 + NADH + H+ (R01651, EC 1.2.1.25). Catalysed by 2-oxoisovalerate dehydrogenase E1 component subunit alpha: lse_1288; 2-oxoisovalerate dehydrogenase E1 component subunit beta: lse_1289; dihydrolipoyl dehydrogenase: pdhD, lse_1287; 2-oxoisovalerate dehydrogenase E2 component (dihydrolipoyl transacylase): lse_1290.
* 2-(2'-Methylthio)ethylmalic acid <=> 3-(2'-Methylthio)ethylmalic acid (R08620, EC 4.2.1.170). Catalysed by 3-isopropylmalate/(R)-2-methylmalate dehydratase large subunit: leuC.
* Links 2-Oxo-5-methylthiopentanoic acid and Homomethionine. 2-Oxo-5-methylthiopentanoic acid + L-Amino acid <=> Homomethionine + 2-Oxo acid (R08622, EC 2.6.1.-). Catalysed by branched-chain amino acid aminotransferase: ilvE.
* 2-(3'-Methylthio)propylmalic acid <=> 3-(3'-Methylthio)propylmalic acid (R08624, EC 4.2.1.170). Catalysed by 3-isopropylmalate/(R)-2-methylmalate dehydratase large subunit: leuC.
* Links 2-Oxo-6-methylthiohexanoic acid and Dihomomethionine. 2-Oxo-6-methylthiohexanoic acid + L-Amino acid <=> Dihomomethionine + 2-Oxo acid (R08626, EC 2.6.1.-). Catalysed by branched-chain amino acid aminotransferase: ilvE.
* 2-(4'-Methylthio)butylmalic acid <=> 3-(4'-Methylthio)butylmalic acid (R08628, EC 4.2.1.170). Catalysed by 3-isopropylmalate/(R)-2-methylmalate dehydratase large subunit: leuC.
* 2-(5'-Methylthio)pentylmalic acid <=> 3-(5'-Methylthio)pentylmalic acid (R08634, EC 4.2.1.170). Catalysed by 3-isopropylmalate/(R)-2-methylmalate dehydratase large subunit: leuC.
* 2-(6'-Methylthio)hexylmalic acid <=> 3-(6'-Methylthio)hexylmalic acid (R08641, EC 4.2.1.170). Catalysed by 3-isopropylmalate/(R)-2-methylmalate dehydratase large subunit: leuC.
* 2-(7'-Methylthio)heptylmalic acid <=> 3-(7'-Methylthio)heptylmalic acid (R08645, EC 4.2.1.170). Catalysed by 3-isopropylmalate/(R)-2-methylmalate dehydratase large subunit: leuC.

The pathway described above: 2-Oxocarboxylic acid metabolism - Listeria seeligeri
KEGG pathway lsg01210
Class: Pathway map

## Modules complete in this genome
* Valine/isoleucine biosynthesis, pyruvate => valine / 2-oxobutanoate => isoleucine (M00019)
* Ornithine biosynthesis, glutamate => ornithine (M00028)
* Citrate cycle, first carbon oxidation, oxaloacetate => 2-oxoglutarate (M00010)
* Leucine biosynthesis, 2-oxoisovalerate => 2-oxoisocaproate (M00432)
* Pyruvate oxidation, pyruvate => acetyl-CoA (M00307)
